Purine metabolism in an organism or community that the file does not name
Subsystem of gapfilled_cpd00001_c0 (C-CoMP-STC/GEM-mit1002), a genome-scale metabolic model of an organism or community that the file does not name. It holds 79 reactions and 54 genes.
The model file names no subsystems; reactions are grouped by the subsystem or pathway that their identifiers have in BiGG, VMH, KEGG or MetaCyc, so a group may be only a fragment of its pathway.

- H2O + XTP -> PPi + 2 H+ + XMP in the cytosol. XTP pyrophosphohydrolase (EC 3.6.1.-, 3.6.1.19, 3.6.1.66), encoded by 916.
- H2O + ATP + L-Glutamine + XMP -> PPi + AMP + L-Glutamate + 3 H+ + GMP in the cytosol. Xanthosine-5'-phosphate:L-glutamine amido-ligase (AMP-forming) (EC 6.3.5.2), encoded by 2680 or 2680.
- H2O + GMP -> Phosphate + Guanosine in the cytosol. Guanosine 5'-monophosphate phosphohydrolase (EC 3.1.3.5), encoded by 684 or 849 or 498.
- H2O + Guanosine <-> D-Ribose + Guanine in the cytosol. Guanosine ribohydrolase (EC 3.2.2.1, 3.2.2.8), encoded by 2886.
- H2O + Xanthosine <-> D-Ribose + XAN in the cytosol. Xanthosine ribohydrolase (EC 3.2.2.1, 3.2.2.8), encoded by 2886.
- H2O + Inosine <-> D-Ribose + HYXN in the cytosol. Inosine ribohydrolase (EC 3.2.2.1, 3.2.2.2, 3.2.2.8), encoded by 2886.
- PRPP + HYXN -> PPi + H+ + IMP in the cytosol. IMP:diphosphate phospho-D-ribosyltransferase (EC 2.4.2.8), encoded by 1584.
- GTP + L-Aspartate + IMP -> Phosphate + GDP + 2 H+ + Adenylosuccinate in the cytosol. IMP:L-aspartate ligase (GDP-forming) (EC 6.3.4.4), encoded by 516.
- Adenylosuccinate <-> AMP + Fumarate in the cytosol. N6-(1,2-dicarboxyethyl)AMP AMP-lyase (fumarate-forming) (EC 4.3.2.2), encoded by 1750 or 1750.
- SAICAR <-> H+ + Fumarate + AICAR in the cytosol. 1-(5'-Phosphoribosyl)-5-amino-4-(N-succinocarboxamide)-imidazole AMP-lyase (EC 4.3.2.2), encoded by 1750.
- PPi + H+ + AICAR <-> PRPP + 5-Amino-4-imidazolecarboxyamide in the cytosol. 1-(5'-Phosphoribosyl)-5-amino-4-imidazolecarboxamide:pyrophosphate phosphoribosyltransferase (EC 2.4.2.7), encoded by 2569.
- PRPP + Adenine -> PPi + AMP + H+ in the cytosol. AMP:diphosphate phospho-D-ribosyltransferase (EC 2.4.2.7, 2.4.2.8), encoded by 2569.
- H2O + L-Glutamine + PRPP -> PPi + L-Glutamate + H+ + 5-Phosphoribosylamine in the cytosol. 5-phosphoribosylamine:diphosphate phospho-alpha-D-ribosyltransferase (glutamate-amidating) (EC 2.4.2.14), encoded by 2439.
- ATP + Glycine + 5-Phosphoribosylamine -> ADP + Phosphate + H+ + GAR in the cytosol. 5-Phospho-D-ribosylamine:glycine ligase (ADP-forming) (EC 6.3.4.13), encoded by 3840.
- 10-Formyltetrahydrofolate + GAR <-> H+ + Tetrahydrofolate + N-Formyl-GAR in the cytosol. 10-Formyltetrahydrofolate:5'-phosphoribosylglycinamide formyltransferase (EC 2.1.2.2), encoded by 2135.
- 10-Formyltetrahydrofolate + AICAR <-> Tetrahydrofolate + FAICAR in the cytosol. 10-Formyltetrahydrofolate:5'-phosphoribosyl-5-amino-4-imidazolecarboxamide formyltransferase (EC 2.1.2.3), encoded by 3838.
- H2O + IMP <-> FAICAR in the cytosol. IMP 1,2-hydrolase (decyclizing) (EC 2.1.2.3, 3.5.4.10), encoded by 3838.
- H2O + ATP + L-Glutamine + N-Formyl-GAR -> ADP + Phosphate + L-Glutamate + H+ + 5'-Phosphoribosylformylglycinamidine in the cytosol. 5'-Phosphoribosylformylglycinamide:L-glutamine amido-ligase (ADP-forming) (EC 6.3.5.3), encoded by 1000 and 1000.
- ATP + 5'-Phosphoribosylformylglycinamidine -> ADP + Phosphate + H+ + AIR in the cytosol. 2-(Formamido)-N1-(5-phosphoribosyl)acetamidine cyclo-ligase (ADP-forming) (EC 6.3.3.1), encoded by 2134.
- ATP + H2CO3 + AIR -> ADP + Phosphate + H+ + 5-phosphoribosyl-5-carboxyaminoimidazole in the cytosol. 5-amino-1-(5-phospho-D-ribosyl)imidazole:carbon-dioxide ligase (ADP-forming) (EC 6.3.4.18), encoded by 506.
- 5-phosphoribosyl-5-carboxyaminoimidazole <-> 5'-Phosphoribosyl-4-carboxy-5-aminoimidazole in the cytosol. 5-carboxyamino-1-(5-phospho-D-ribosyl)imidazole carboxymutase (EC 5.4.99.18), encoded by 505.
- ATP + L-Aspartate + 5'-Phosphoribosyl-4-carboxy-5-aminoimidazole -> ADP + Phosphate + H+ + SAICAR in the cytosol. 1-(5-Phosphoribosyl)-5-amino-4-carboxyimidazole:L-aspartate ligase (ADP-forming) (EC 6.3.2.6), encoded by 2120.
- PRPP + Guanine -> PPi + H+ + GMP in the cytosol. GMP:diphosphate 5-phospho-alpha-D-ribosyltransferase (EC 2.4.2.22, 2.4.2.7, 2.4.2.8), encoded by 1584.
- ATP + H+ + GMP <-> ADP + GDP in the cytosol. ATP:GMP phosphotransferase (EC 2.7.4.8), encoded by 101.
- H2O + IMP -> Phosphate + Inosine in the cytosol. Inosine 5'-monophosphate phosphohydrolase (EC 3.1.3.5, 3.1.3.99), encoded by 849 or 498 or 684.
- H2O + NAD + IMP <-> NADH + H+ + XMP in the cytosol. IMP:NAD+ oxidoreductase (EC 1.1.1.205), encoded by 2681.
- H2O + XMP -> Phosphate + Xanthosine in the cytosol. Xanthosine 5'-phosphate phosphohydrolase (EC 3.1.3.5), encoded by 684 or 849 or 498.
- H2O + NAD + HYXN <-> NADH + H+ + XAN in the cytosol. hypoxanthine:NAD+ oxidoreductase (EC 1.17.1.4), encoded by 1511 or 1511 or 1510 or 2831.
- H2O + NAD + XAN -> NADH + H+ + Urate in the cytosol. xanthine:NAD+ oxidoreductase (EC 1.1.1.204, 1.17.1.4), encoded by 2831 or (1510 and 1511 and 1511).
- H2O + O2 + Urate -> H2O2 + 5-Hydroxyisourate in the cytosol. Urate:oxygen oxidoreductase (EC 1.7.3.3), no gene assigned.
- H2O + 5-Hydroxyisourate -> H+ + 5-Hydroxy-2-oxo-4-ureido-2,5-dihydro-1H-imidazole-5-carboxylate in the cytosol. 5-Hydroxyisourate amidohydrolase (EC 3.5.2.17), encoded by 1507.
- H+ + 5-Hydroxy-2-oxo-4-ureido-2,5-dihydro-1H-imidazole-5-carboxylate -> CO2 + (S)-(+)-allantoin in the cytosol. 5-hydroxy-2-oxo-4-ureido-2,5-dihydro-1H-imidazole-5-carboxylate carboxy-lyase [(S)-allantoin-forming] (EC 4.1.1.97), encoded by 1508.
- H2O + (S)-(+)-allantoin -> H+ + Allantoate in the cytosol. (S)(+)-Allantoin amidohydrolase (EC 3.5.2.5), no gene assigned.
- H2O + 2 H+ + Allantoate <-> CO2 + NH3 + Ureidoglycine in the cytosol. allantoate amidinohydrolase (decarboxylating) (EC 3.5.3.9), no gene assigned.
- 5-Hydroxy-2-oxo-4-ureido-2,5-dihydro-1H-imidazole-5-carboxylate -> CO2 + (R)-Allantoin in the cytosol. rxn04457, no gene assigned.
- NADH + O2 + H+ + Urate -> H2O + NAD + 5-Hydroxyisourate in the cytosol. urate,NADH:oxygen oxidoreductase (5-hydroxyisourate forming) (EC 1.14.13.113), no gene assigned.
- H2O + H+ + Adenine <-> NH3 + HYXN in the cytosol. Adenine aminohydrolase (EC 3.5.4.2), no gene assigned.
- HYXN + Ribose 1-phosphate -> Phosphate + Inosine in the cytosol. inosine:phosphate alpha-D-ribosyltransferase (EC 2.4.2.1, 2.4.2.15), no gene assigned.
- H2O + H+ + Guanine -> NH3 + XAN in the cytosol. Guanine aminohydrolase (EC 3.5.4.3), encoded by 1506.
- Guanine + Ribose 1-phosphate -> Phosphate + Guanosine in the cytosol. guanosine:phosphate alpha-D-ribosyltransferase (EC 2.4.2.1, 2.4.2.15), no gene assigned.
- ATP + AMP + H+ <-> 2 ADP in the cytosol. ATP:AMP phosphotransferase (EC 2.7.4.3), encoded by 2561.
- ATP + GDP <-> ADP + GTP in the cytosol. ATP:GDP phosphotransferase (EC 2.7.4.6), encoded by 2695.
- H2O + AMP -> Phosphate + Adenosine in the cytosol. Adenosine 5'-monophosphate phosphohydrolase (EC 3.1.3.5), encoded by 684 or 3870.
- H2O + H+ + Adenosine -> NH3 + Inosine in the cytosol. Adenosine aminohydrolase (EC 3.5.4.4), encoded by 1516 or 2845.
- Phosphate + Adenosine <-> Adenine + Ribose 1-phosphate in the cytosol. Adenosine:phosphate alpha-D-ribosyltransferase (EC 2.4.2.1), no gene assigned.
- H2O + AppppA -> 2 ADP in the cytosol. P1,P4-bis(5'-adenosyl)-tetraphosphate nucleotidebisphosphohydrolase (EC 3.6.1.41), encoded by 759.
- H2O + GDP -> Phosphate + 2 H+ + GMP in the cytosol. GDP phosphohydrolase (EC 3.6.1.42, 3.6.1.5, 3.6.1.6), encoded by 476.
- H2O + ADPribose -> AMP + 2 H+ + ribose-5-phosphate in the cytosol. ADPribose ribophosphohydrolase (EC 3.6.1.-, 3.6.1.13, 3.6.1.21), encoded by 651 or 1417.
- ADP + trdrd -> H2O + dADP + trdox in the cytosol. 2'-Deoxyadenosine 5'-diphosphate:oxidized-thioredoxin 2'-oxidoreductase (EC 1.17.4.1), encoded by 2111 or 2110.
- ATP + H+ + dAMP <-> ADP + dADP in the cytosol. ATP:dAMP phosphotransferase (EC 2.7.4.11, 2.7.4.3), encoded by 2561.
- Pyruvate + dATP <-> Phosphoenolpyruvate + H+ + dADP in the cytosol. dATP:pyruvate 2-O-phosphotransferase (EC 2.7.1.40), encoded by 2326.
- Pyruvate + dGTP <-> Phosphoenolpyruvate + H+ + dGDP in the cytosol. dGTP:pyruvate 2-O-phosphotransferase (EC 2.7.1.40), encoded by 2326.
- ATP + H+ + dGMP <-> ADP + dGDP in the cytosol. ATP:(d)GMP phosphotransferase (EC 2.7.4.12, 2.7.4.8), encoded by 101.
- ATP + dGDP <-> ADP + dGTP in the cytosol. ATP:dGDP phosphotransferase (EC 2.7.4.6), encoded by 2695.
- H2O + dGTP <-> Deoxyguanosine + Triphosphate in the cytosol. dGTP triphosphohydrolase (EC 3.1.5.1), encoded by 2224.
- H2O + dGTP -> PPi + 2 H+ + dGMP in the cytosol. 2'-Deoxyguanosine 5'-triphosphate diphosphohydrolase (EC 3.6.1.-, 3.6.1.19), encoded by 775.
- H2O + dGMP -> Phosphate + Deoxyguanosine in the cytosol. 2'-Deoxyguanosine 5'-monophosphate phosphohydrolase (EC 3.1.3.5), encoded by 684 or 849 or 498.
- ATP + dADP <-> ADP + dATP in the cytosol. ATP:dADP phosphotransferase (EC 2.7.4.6), encoded by 2695.
- ATP + Sulfate -> PPi + APS in the cytosol. ATP:sulfate adenylyltransferase (EC 2.7.7.4), encoded by 1235 or 1232.
- ATP + APS -> ADP + 3-phosphoadenylylsulfate + H+ in the cytosol. ATP:adenylylsulfate 3'-phosphotransferase (EC 2.7.1.25), encoded by 1234.
- Pyruvate + GTP -> GDP + Phosphoenolpyruvate + H+ in the cytosol. GTP:pyruvate 2-O-phosphotransferase (EC 2.7.1.40), encoded by 2326.
- ATP + GTP -> AMP + 2 H+ + Guanosine 5'-triphosphate,3'-diphosphate in the cytosol. ATP:GTP 3'-diphosphotransferase (EC 2.7.6.5), encoded by 103 or 774.
- H2O + Guanosine 5'-triphosphate,3'-diphosphate -> Phosphate + H+ + Guanosine 3',5'-bis(diphosphate) in the cytosol. Guanosine 3'-diphosphate 5'-triphosphate 5'-phosphohydrolase (EC 3.6.1.11, 3.6.1.40), encoded by 498.
- H2O + Guanosine 3',5'-bis(diphosphate) -> PPi + GDP in the cytosol. guanosine-3',5'-bis(diphosphate) 3'-diphosphohydrolase (EC 3.1.7.2), encoded by 103.
- ATP -> PPi + H+ + cAMP in the cytosol. ATP diphosphate-lyase (cyclizing; 3',5'-cyclic-AMP-forming) (EC 4.6.1.1), encoded by 404 or 2823.
- H2O + cAMP <-> AMP + H+ in the cytosol. Adenosine 3',5'-phosphate 5'-nucleotidohydrolase (EC 3.1.4.17, 3.1.4.53), encoded by 653.
- H2O + GTP -> Phosphate + GDP + H+ in the cytosol. GTP phosphohydrolase (vesicle-releasing) (EC 3.6.1.15, 3.6.1.5, 3.6.5.1), encoded by 481.
- H2O + dAMP -> Phosphate + Deoxyadenosine in the cytosol. 2'-Deoxyadenosine 5'-monophosphate phosphohydrolase (EC 3.1.3.5), encoded by 684 or 849 or 498.
- H2O + H+ + Deoxyadenosine -> NH3 + Deoxyinosine in the cytosol. Deoxyadenosine aminohydrolase (EC 3.5.4.4), encoded by 1516 or 2845.
- H2O + GTP -> PPi + 2 H+ + GMP in the cytosol. GTP diphosphohydrolase (diphosphate-forming) (EC 3.6.1.19, 3.6.1.8), encoded by 775.
- GDP + trdrd -> H2O + dGDP + trdox in the cytosol. 2'-Deoxyguanosine 5'-diphosphate:oxidized-thioredoxin 2'-oxidoreductase (EC 1.17.4.1), encoded by 2127 or 500 or 1266 or 2111 or 2110.
- H2O + ATP -> PPi + AMP + 2 H+ in the cytosol. ATP diphosphohydrolase (diphosphate-forming) (EC 3.6.1.8), encoded by 775.
- ATP + dIDP <-> ADP + dITP in the cytosol. ATP:dIDP phosphotransferase (EC 2.7.4.6), encoded by 2695.
- H2O + dITP -> PPi + 2 H+ + dIMP in the cytosol. 2'-Deoxyinosine-5'-triphosphate pyrophosphohydrolase (EC 3.6.1.-, 3.6.1.19), encoded by 916.
- H2O + 2 H+ + Ureidoglycolate -> CO2 + 2 NH3 + Glyoxalate in the cytosol. (S)-ureidoglycolate amidohydrolase (decarboxylating) (EC 3.5.1.116, 3.5.3.19), no gene assigned.
- H2O + 3'-AMP -> Phosphate + Adenosine in the cytosol. adenosine 3'-phosphate phosphohydrolase (EC 3.1.3.6), no gene assigned.
- H2O + ITP -> PPi + 2 H+ + IMP in the cytosol. Inosine 5'-triphosphate pyrophosphohydrolase (EC 3.6.1.-, 3.6.1.19, 3.6.1.8), encoded by 916.
- ATP + IDP <-> ADP + ITP in the cytosol. ATP:IDP phosphotransferase (EC 2.7.4.6), encoded by 2695.
- H2O + ITP -> Phosphate + H+ + IDP in the cytosol. ITP phosphohydrolase (EC 3.6.1.-, 3.6.1.15, 3.6.1.5), encoded by 3869.

Genes: 1584, 1750, 2569, 1511, 1510, 2831, 916, 653, 1234, 103, 2561, 684, 849, 498, 2326, 2680, 2886, 2439, 2695, 3870, 516, 2224, 759, 101, 2120, 476, 3838, 505, 651, 1417, 3840, 2111, 2110, 1235, 1232, 774, 404, 2823, 2134, 2681, 481, 775, 1000, 3869, 2127, 500, 1266, 1507, 1506, 506, 2135, 1516, 2845, 1508